One subsystem of AGORA2 Enterococcus faecalis Merz96, a genome-scale metabolic model of Enterococcus faecalis Merz96, version 2.01: 19 reactions and 31 genes.

reaction | equation | compartment | EC | gene rule | PMID
Methyltransferase | 5 Methyltetrahydropteroyltri L glutamate + S-Adenosyl-L-homocysteine + proton <=> S-Adenosyl-L-methionine + Tetrahydropteroyltri L glutamate | cytosol | 2.1.1.- | WP_002366087.1 | -
S-adenosyl-L-methionine:S-adenosyl-L-methionine 3-amino-3-carboxypropyltransferase | 3 S-Adenosyl-L-methionine <=> 3 5-Methylthioadenosine + 4 proton + Nicotianamine | cytosol | - | EFGG_RS18275 or WP_002355204.1 | -
Adenosylhomocysteinase | S-Adenosyl-L-homocysteine + Water <=> Adenosine + L-homocysteine | cytosol | 3.3.1.1 | EFGG_RS11060 or WP_002368483.1 | -
Cystathionine Beta-Synthase | L-homocysteine + L-serine => L-cystathionine + Water | cytosol | 4.2.1.22 | 565645.4.1943_5.peg or 565645.4.297_8.peg | -
Cystathionine G-Lyase | L-cystathionine + Water => 2-Oxobutanoate + L-cysteine + Ammonium | cytosol | 4.4.1.1 | EFGG_RS06715 | -
O-succinylhomoserine lyase (elimination), reversible | Water + O-Succinyl-L-homoserine <=> 2-Oxobutanoate + proton + Ammonium + Succinate | cytosol | 4.2.99.9 | WP_002358342.1 or WP_002390700.1 | -
O-succinylhomoserine lyase reversible | L-cysteine + O-Succinyl-L-homoserine <=> L-cystathionine + proton + Succinate | cytosol | 4.2.99.9 | WP_002358342.1 or WP_002390700.1 | -
cystathionine b-lyase | L-cystathionine + Water => L-homocysteine + Ammonium + Pyruvate | cytosol | 4.4.1.8 | 565645.4.851_18.peg | -
3-sulfolactate bisulfite-lyase | 3-Sulfolactate <=> proton + Pyruvate + Sulfite | cytosol | - | EFGG_RS20080 or WP_002369612.1 | -
cysteine synthase (Thiosulfate) | O-Acetyl-L-serine + Reduced thioredoxin + thiosulfate(2-) <=> Acetate + L-cysteine + proton + Sulfite + Oxidized thioredoxin | cytosol | 2.5.1.47 | WP_002355204.1 or EFGG_RS18275 | -
Cysteine Desulfhydrase | L-cysteine + Water => Hydrogen sulfide + Ammonium + Pyruvate | cytosol | 4.4.1.1 | EFGG_RS06715 or (EFGG_RS10180 or EFGG_RS11845) | -
cysteine synthase | O-Acetyl-L-serine + Hydrogen sulfide => Acetate + L-cysteine + proton | cytosol | 2.5.1.47 | 565645.4.1943_5.peg or 565645.4.297_8.peg | -
L-methionine-S-oxide reductase, reversible | L-Methionine Sulfoxide + Reduced thioredoxin <=> Water + L-methionine + Oxidized thioredoxin | cytosol | 1.8.4.13, 1.8.4.14 | EFGG_RS17820 | -
Methionine Adenosyltransferase | ATP + Water + L-methionine => S-Adenosyl-L-methionine + hydrogenphosphate + Diphosphate | cytosol | 2.5.1.6 | EFGG_RS08490 | -
S-adenosylhomocysteine nucleosidase reversible | S-Adenosyl-L-homocysteine + Water <=> Adenine + S-Ribosyl-L-homocysteine | cytosol | 3.2.2.9 | EFGG_RS14045 and EFGG_RS14045 | -
S-ribosylhomocysteine cleavage enzyme | S-Ribosyl-L-homocysteine => 4,5-dihydroxy-2,3-pentanedione + L-homocysteine | cytosol | 4.4.1.21 | WP_002357960.1 or EFGG_RS19895 | -
3-Mercaptolactate:NAD+ Oxidoreductase | 3-Mercaptolactate + Nicotinamide adenine dinucleotide <=> proton + 3-mercaptopyruvate + Nicotinamide adenine dinucleotide - reduced | cytosol | 1.1.1.27 | WP_002356251.1 or EFGG_RS11965 or WP_002358635.1 or EFGG_RS07780 | -
Serine acetyltransferase (EC 2.3.1.30) | Acetyl-CoA + L-serine => O-Acetyl-L-serine + Coenzyme A | cytosol | 2.3.1.30 | 565645.4.1170_1.peg or 565645.4.2311_3.peg or 565645.4.742_2.peg | -
L-Serine Ammonia-Lyase Ec:4.3.1.17 | L-serine => Ammonium + Pyruvate | cytosol | 4.3.1.17 | (EFGG_RS13925 or EFGG_RS12475) and (EFGG_RS12480 or EFGG_RS13930) | -

Subsystem: Methionine and cysteine metabolism